One subsystem of Roseibacterium-elongatum (paromita98/RECONSTRUCTION-OF-GENOME-SCALE-METABOLIC-MODEL), a genome-scale metabolic model of Roseicyclus elongatus: 20 reactions and 21 genes.

1. L-Tyrosine:tRNA(Tyr) ligase (AMP-forming), EC 6.1.1.1
   ATP + L-Tyrosine + tRNA(Tyr) ⇌ PPi + H+ + AMP + L-Tyrosyl-tRNA(Tyr)  (cytosol)
   Genes: NZ_CP004372_1_2450481_2449237

2. L-Alanine:tRNA(Ala) ligase (AMP-forming), EC 6.1.1.7
   ATP + L-Alanine + tRNA(Ala) ⇌ PPi + H+ + AMP + L-Alanyl-tRNA  (cytosol)
   Genes: NZ_CP004372_1_2898934_2896328

3. L-Arginine:tRNA(Arg) ligase (AMP-forming), EC 6.1.1.19
   ATP + L-Arginine + tRNA(Arg) ⇌ PPi + H+ + AMP + L-Arginyl-tRNA  (cytosol)
   Genes: NZ_CP004372_1_3336966_3335236

4. L-Asparagine:tRNA(Asn) ligase (AMP-forming), EC 6.1.1.22
   ATP + L-Asparagine + tRNA(Asn) ⇌ PPi + H+ + AMP + Asn-tRNA(Asn)  (cytosol)

5. L-Cysteine:tRNA(Cys) ligase (AMP-forming), EC 6.1.1.16
   ATP + L-Cysteine + tRNA(Cys) ⇌ PPi + H+ + AMP + L-Cysteinyl-tRNA(Cys)  (cytosol)
   Genes: NZ_CP004372_1_2929880_2928516

6. L-Glutamine:tRNA(Gln) ligase (AMP-forming), EC 6.1.1.18
   ATP + L-Glutamine + tRNA(Gln) ⇌ PPi + H+ + AMP + Gln-tRNA(Gln)  (cytosol)

7. Glycine:tRNA(Gly) ligase (AMP-forming), EC 6.1.1.14
   ATP + Glycine + tRNA(Gly) → PPi + H+ + AMP + Glycyl-tRNA(Gly)  (cytosol)
   Genes: NZ_CP004372_1_3268433_3266568 and NZ_CP004372_1_3270304_3269360

8. L-Histidine:tRNA(His) ligase (AMP-forming), EC 6.1.1.21
   ATP + L-Histidine + tRNA(His) ⇌ PPi + H+ + AMP + L-Histidyl-tRNA(His)  (cytosol)
   Genes: NZ_CP004372_1_339811_338306

9. L-Isoleucine:tRNA(Ile) ligase (AMP-forming), EC 6.1.1.5
   ATP + L-Isoleucine + tRNA(Ile) → PPi + H+ + AMP + L-Isoleucyl-tRNA(Ile)  (cytosol)
   Genes: NZ_CP004372_1_1709914_1706951

10. L-Leucine:tRNA(Leu) ligase (AMP-forming), EC 6.1.1.4
   ATP + L-Leucine + tRNA(Leu) ⇌ PPi + H+ + AMP + L-Leucyl-tRNA  (cytosol)
   Genes: NZ_CP004372_1_827494_830055

11. L-Methionine:tRNAMet ligase (AMP-forming), EC 6.1.1.10
   ATP + L-Methionine + tRNA(Met) ⇌ PPi + H+ + AMP + L-Methionyl-tRNA  (cytosol)
   Genes: NZ_CP004372_1_50941_52641

12. L-Phenylalanine:tRNA(Ala) ligase (AMP-forming), EC 6.1.1.20
   ATP + L-Phenylalanine + tRNA(Phe) ⇌ PPi + H+ + AMP + L-Phenylalanyl-tRNA(Phe)  (cytosol)
   Genes: NZ_CP004372_1_1419086_1420156 and NZ_CP004372_1_1422985_1425387

13. L-Proline:tRNA(Pro) ligase (AMP-forming), EC 6.1.1.15
   ATP + L-Proline + tRNA(Pro) ⇌ PPi + 2 H+ + AMP + L-Prolyl-tRNA(Pro)  (cytosol)
   Genes: NZ_CP004372_1_256867_255554

14. L-Serine:tRNA(Ser) ligase (AMP-forming), EC 6.1.1.11
   ATP + L-Serine + tRNA(Ser) ⇌ PPi + 2 H+ + AMP + L-Seryl-tRNA(Ser)  (cytosol)
   Genes: NZ_CP004372_1_238627_239913

15. L-Threonine:tRNA(Thr) ligase (AMP-forming), EC 6.1.1.3
   ATP + L-Threonine + tRNA(Thr) ⇌ PPi + 2 H+ + AMP + L-Threonyl-tRNA(Thr)  (cytosol)
   Genes: NZ_CP004372_1_219191_221116

16. L-Tryptophan -tRNA(Trp) ligase (AMP-forming), EC 6.1.1.2
   ATP + L-Tryptophan + tRNA(Trp) → PPi + H+ + AMP + L-Tryptophanyl-tRNA(Trp)  (cytosol)
   Genes: NZ_CP004372_1_387827_388759

17. L-Valine:tRNAVal ligase (AMP-forming), EC 6.1.1.9
   ATP + L-Valine + tRNA(Val) ⇌ PPi + H+ + AMP + L-Valyl-tRNA(Val)  (cytosol)
   Genes: NZ_CP004372_1_1696766_1699771

18. L-Aspartate:tRNA(Asp) ligase (AMP-forming), EC 6.1.1.23
   ATP + L-Aspartate + tRNA(Asp) ⇌ PPi + H+ + AMP + L-Aspartyl-tRNA(Asp)  (cytosol)
   Genes: NZ_CP004372_1_74861_73101

19. L-Glutamate:tRNA(Glu) ligase (AMP-forming), EC 6.1.1.17
   ATP + L-Glutamate + tRNA-Glu → PPi + H+ + AMP + L-Glutamyl-tRNA-Glu  (cytosol)
   Genes: NZ_CP004372_1_3016808_3018190 or NZ_CP004372_1_478015_476699

20. Lysyl-tRNA synthetase, EC 6.1.1.6
   ATP + L-Lysine + tRNA(Lys) ⇌ PPi + H+ + AMP + L-Lysine-tRNA (Lys)  (cytosol)
   Genes: NZ_CP004372_1_454621_453038

Genes: NZ_CP004372_1_2450481_2449237, NZ_CP004372_1_2898934_2896328, NZ_CP004372_1_3336966_3335236, NZ_CP004372_1_2929880_2928516, NZ_CP004372_1_3268433_3266568, NZ_CP004372_1_3270304_3269360, NZ_CP004372_1_339811_338306, NZ_CP004372_1_1709914_1706951, NZ_CP004372_1_827494_830055, NZ_CP004372_1_50941_52641, NZ_CP004372_1_1419086_1420156, NZ_CP004372_1_1422985_1425387, NZ_CP004372_1_256867_255554, NZ_CP004372_1_238627_239913, NZ_CP004372_1_219191_221116, NZ_CP004372_1_387827_388759, NZ_CP004372_1_1696766_1699771, NZ_CP004372_1_74861_73101, NZ_CP004372_1_3016808_3018190, NZ_CP004372_1_478015_476699, NZ_CP004372_1_454621_453038

Subsystem: tRNA charging